Nucleotide excision repair - Rhizobium sp. C104
KEGG pathway rhic03420
Organism: Rhizobium sp. C104 (Prokaryotes > Bacteria > Alphaproteobacteria > Rhizobium)
Genes are placed on KEGG's reference pathway by orthology. The organism may not use every step.
Only part of this genome's gene assignments is listed here.
Class: Genetic Information Processing > Replication and repair

## Genes
polA (MF410_18485): DNA polymerase I [K02335; EC 2.7.7.7]
uvrB (MF410_05775): excinuclease ABC subunit B [K03702]
